Galactose metabolism in Aminobacterium colombiense (strain DSM 12261 / ALA-1)
Subsystem of Path2Models BMID000000140727, a genome-scale metabolic model of Aminobacterium colombiense (strain DSM 12261 / ALA-1). It holds 11 reactions and 7 genes.
The model assigns no subsystems; reactions are grouped by the KEGG pathway of their KEGG reaction, so a group may be only a fragment of its pathway. Arrows are two-way because the pipeline did not curate directions.

- alpha-D-glucose 6-phosphate(2-) <=> alpha-D-glucose 1-phosphate(2-) in the intracellular. alpha-D-Glucose 1-phosphate 1,6-phosphomutase (EC 5.4.2.10, 5.4.2.2, 5.4.2.5, 5.4.2.6, 5.4.2.8), encoded by AMICO_RS02130 [Amico_0419]. KEGG R00959.
- H(+) + diphosphate(3-) + UDP-D-glucose(2-) <=> H(+) + UTP (3-) + alpha-D-glucose 1-phosphate(2-) in the intracellular. UTP:alpha-D-glucose-1-phosphate uridylyltransferase (EC 2.7.7.9), encoded by galU [Amico_0740] or MetaCyc_GHQ0_764_MONOMER. KEGG R00289.
- 2 H(+) + D-tagatose 1,6-bisphosphate + UDP <=> UTP (3-) + D-tagatofuranose 6-phosphate(2-) in the intracellular. UTP:D-Tagatose 6-phosphate 1-phosphotransferase (EC 2.7.1.11), encoded by pfkA [Amico_1481]. KEGG R03238.
- H(+) + D-tagatose 1,6-bisphosphate + ADP <=> ATP + D-tagatofuranose 6-phosphate(2-) in the intracellular. ATP:D-tagatose-6-phosphate 1-phosphotransferase (EC 2.7.1.11, 2.7.1.144, 2.7.1.145, 2.7.1.56), encoded by pfkA [Amico_1481]. KEGG R03236.
- 2 H(+) + D-tagatose 1,6-bisphosphate + CDP <=> CTP(3-) + D-tagatofuranose 6-phosphate(2-) in the intracellular. CTP:D-Tagatose 6-phosphate 1-phosphotransferase (EC 2.7.1.11), encoded by pfkA [Amico_1481]. KEGG R03237.
- 2 H(+) + D-tagatose 1,6-bisphosphate + IDP <=> ITP(3-) + D-tagatofuranose 6-phosphate(2-) in the intracellular. ITP:D-Tagatose 6-phosphate 1-phosphotransferase (EC 2.7.1.11), encoded by pfkA [Amico_1481]. KEGG R03239.
- H(+) + alpha-D-glucose 6-phosphate(2-) + ADP <=> ATP + alpha-D-glucose in the intracellular. ATP:alpha-D-glucose 6-phosphotransferase (EC 2.7.1.1, 2.7.1.2), encoded by AMICO_RS01745 [Amico_0344]. KEGG R01786.
- H2O + alpha-D-glucose 6-phosphate(2-) <=> phosphate + alpha-D-glucose in the intracellular. alpha-D-Glucose 6-phosphate phosphohydrolase (EC 3.1.3.9), encoded by AMICO_RS01745 [Amico_0344]. KEGG R01788.
- D-galactonate <=> 2-dehydro-3-deoxy-D-galactonate + H2O in the intracellular. D-Galactonate hydro-lyase (EC 4.2.1.6), encoded by dgoD [Amico_1670]. KEGG R03033.
- UDP-D-glucose(2-) <=> UDP-alpha-D-galactose in the intracellular. UDP-glucose 4-epimerase (EC 5.1.3.2), encoded by MetaCyc_GHQ0_1781_MONOMER. KEGG R00291.
- UDP-alpha-D-galactose <=> UDP-alpha-D-galactofuranose in the intracellular. UDP-D-galactopyranose furanomutase (EC 5.4.99.9), no gene assigned. KEGG R00505.

Genes: AMICO_RS02130, AMICO_RS01745, galU, MetaCyc_GHQ0_764_MONOMER, pfkA, dgoD, MetaCyc_GHQ0_1781_MONOMER